One subsystem of Model_iJN678 (Doeme/ISB18), a genome-scale metabolic model of Synechocystis sp. PCC 6803: 6 reactions and 6 genes.

1. Alcohol dehydrogenase (glycerol), EC 1.1.1.1
   H+ + Nicotinamide adenine dinucleotide - reduced + D-Glyceraldehyde <=> Nicotinamide adenine dinucleotide + Glycerol  (cytosol)
   Genes: sll0990

2. Glycerol dehydrogenase, EC 1.1.1.6
   Nicotinamide adenine dinucleotide + Glycerol => H+ + Nicotinamide adenine dinucleotide - reduced + Dihydroxyacetone  (cytosol)
   Genes: slr1167

3. Glycerol kinase, EC 2.7.1.30
   ATP + Glycerol => ADP + H+ + Glycerol 3-phosphate  (cytosol)
   Genes: slr1672

4. Glycerol-3-phosphate dehydrogenase (FAD), EC 1.1.99.5
   Flavin adenine dinucleotide oxidized + Glycerol 3-phosphate => Dihydroxyacetone phosphate + Flavin adenine dinucleotide reduced  (cytosol)
   Genes: sll1085

5. Glycerol-3-phosphate dehydrogenase (NADP), EC 1.1.1.94
   Nicotinamide adenine dinucleotide + Glycerol 3-phosphate <=> H+ + Nicotinamide adenine dinucleotide - reduced + Dihydroxyacetone phosphate  (cytosol)
   Genes: slr1755

6. D-Glyceraldehyde dehydrogenase, EC 1.2.1.3
   Nicotinamide adenine dinucleotide + H2O + D-Glyceraldehyde <=> 2 H+ + Nicotinamide adenine dinucleotide - reduced + (R)-Glycerate  (cytosol)
   Genes: slr0091

Genes: sll0990, sll1085, slr1755, slr0091, slr1167, slr1672

Subsystem: Glycerolipid metabolism